A KEGG organism pathway
Organism: Burkholderia plantarii PG1 (Prokaryotes > Bacteria > Betaproteobacteria > Burkholderia)
Genes are placed on KEGG's reference pathway by orthology. The organism may not use every step.

## Reactions
- Benzoyl phosphate => Benzoate. Benzoyl phosphate + H2O <=> Benzoate + Orthophosphate (R01421, EC 3.6.1.7). Catalysed by acylphosphatase: BGL_2c28790.
- 4-Hydroxy-3-methoxy-benzaldehyde => Vanillate. 4-Hydroxy-3-methoxy-benzaldehyde + NAD+ + H2O <=> Vanillate + NADH + H+ (R05699, EC 1.2.1.67). Catalysed by vanillin dehydrogenase: BGL_2c16140.
- (S)-Mandelate <=> (R)-Mandelate (R03791, EC 5.1.2.2). Catalysed by mandelate racemase: BGL_2c15850.
- (S)-4-Hydroxymandelate => 4-Hydroxyphenylglyoxylate. (S)-4-Hydroxymandelate + Acceptor <=> 4-Hydroxyphenylglyoxylate + Reduced acceptor (R04160, EC 1.1.99.31). Catalysed by (S)-mandelate dehydrogenase: mdlB (BGL_1c14480).
- Links Ferulate and Feruloyl-CoA. Ferulate + CoA + ATP <=> Feruloyl-CoA + Products of ATP breakdown (R05744, EC 6.2.1.34). Catalysed by trans-feruloyl-CoA synthase: BGL_2c16150.
- (S)-Mandelate => alpha-Oxo-benzeneacetic acid. (S)-Mandelate + FMN <=> alpha-Oxo-benzeneacetic acid + Reduced FMN (R07664, EC 1.1.99.31). Catalysed by (S)-mandelate dehydrogenase: mdlB.
- Phenol => 4-Hydroxybenzoate. 4-Hydroxybenzoate <=> Phenol + CO2 (R01238, EC 4.1.1.61). Catalysed by flavin prenyltransferase: ubiX (BGL_1c03860).
- Crotonoyl-CoA => (S)-3-Hydroxybutanoyl-CoA. (S)-3-Hydroxybutanoyl-CoA <=> Crotonoyl-CoA + H2O (R03026, EC 4.2.1.17). Catalysed by enoyl-CoA hydratase: paaG1 (BGL_1c04320).
- Thiobenzamide => Thiobenzamide S-oxide. Thiobenzamide + Oxygen + NADPH + H+ <=> Thiobenzamide S-oxide + NADP+ + H2O (R07836, EC 1.14.13.-). Catalysed by monooxygenase: BGL_2c23040.
- Thiobenzamide S-oxide => Thiobenzamide S,S-dioxide. Thiobenzamide S-oxide + NADPH + H+ + Oxygen <=> Thiobenzamide S,S-dioxide + NADP+ + H2O (R07837, EC 1.14.13.-). Catalysed by monooxygenase: BGL_2c23040.
- Benzonitrile => Benzoate. Benzonitrile + 2 H2O <=> Benzoate + Ammonia (R05591, EC 3.5.5.1). Catalysed by nitrilase: BGL_1c01330, BGL_2c03350, nitA1 (BGL_2c09240), nitA2 (BGL_2c10680).
- Benzamide => Benzoate. Benzamide + H2O <=> Benzoate + Ammonia (R05590, EC 3.5.1.4). Catalysed by amidase: BGL_1c01780, amiE (BGL_1c25520), BGL_2c09990, gatA1 (BGL_2c11900), BGL_2c15680, BGL_2c20940.
- 2-Pyrone-4,6-dicarboxylate => (1E)-4-Oxobut-1-ene-1,2,4-tricarboxylate. 2-Pyrone-4,6-dicarboxylate + H2O <=> (1E)-4-Oxobut-1-ene-1,2,4-tricarboxylate (R04277, EC 3.1.1.57). Catalysed by 2-pyrone-4,6-dicarboxylate lactonase: BGL_1c25240.
- Gallate => (1E)-4-Oxobut-1-ene-1,2,4-tricarboxylate. Gallate + Oxygen <=> (1E)-4-Oxobut-1-ene-1,2,4-tricarboxylate (R09565, EC 1.13.11.57). Catalysed by gallate dioxygenase: ligB (BGL_2c21000).

## Other genes on the map
- BGL_2c16130: enoyl-CoA hydratase [K18383; EC 4.1.2.61]

The pathway described above: Aminobenzoate degradation - Burkholderia plantarii PG1
KEGG pathway bgp00627
Class: Metabolism > Xenobiotics biodegradation and metabolism
